Alanine, aspartate and glutamate metabolism in Anaeroglobus geminatus (metagenomic species pangenome msp_1034)
Subsystem of Gut microbiome atlas model msp_1034, a genome-scale metabolic model of Anaeroglobus geminatus (metagenomic species pangenome msp_1034). It holds 14 reactions.
The model file names no subsystems; reactions are grouped by the subsystem or pathway that their identifiers have in BiGG, VMH, KEGG or MetaCyc, so a group may be only a fragment of its pathway.

- H2O + 2-Oxoglutaramate → NH3 + 2-Oxoglutarate in the cytosol. 2-Oxoglutaramate amidohydrolase (EC 3.5.1.3), no gene assigned.
- NADPH + 2-Oxoglutarate + L-Glutamine + H+ → NADP + 2 L-Glutamate in the cytosol. L-Glutamate:NADP+ oxidoreductase (transaminating) (EC 1.4.1.13), no gene assigned.
- ATP + NH3 + L-Glutamate → ADP + Phosphate + L-Glutamine + H+ in the cytosol. L-Glutamate:ammonia ligase (ADP-forming) (EC 6.3.1.2), no gene assigned.
- H2O + L-Glutamine → NH3 + L-Glutamate in the cytosol. L-Glutamine amidohydrolase (EC 3.5.1.2, 3.5.1.38, 6.3.5.5), no gene assigned.
- 2-Oxoglutarate + L-Aspartate ⇌ L-Glutamate + Oxaloacetate in the cytosol. L-Aspartate:2-oxoglutarate aminotransferase (EC 2.6.1.1), no gene assigned.
- 2-Oxoglutarate + GABA ⇌ L-Glutamate + 4-Oxobutanoate in the cytosol. 4-Aminobutanoate:2-oxoglutarate aminotransferase (EC 2.6.1.19), no gene assigned.
- H2O + ATP + L-Aspartate + L-Glutamine → PPi + AMP + L-Glutamate + L-Asparagine in the cytosol. L-aspartate:L-glutamine amido-ligase (AMP-forming) (EC 6.3.5.4), no gene assigned.
- H2O + L-Asparagine → NH3 + L-Aspartate in the cytosol. L-Asparagine amidohydrolase (EC 3.5.1.1, 3.5.1.38), no gene assigned.
- L-Aspartate ⇌ D-Aspartate in the cytosol. L-Aspartate racemase (EC 5.1.1.13), no gene assigned.
- ATP + L-Aspartate + Citrulline ⇌ PPi + AMP + L-Argininosuccinate in the cytosol. L-Citrulline:L-aspartate ligase (AMP-forming) (EC 6.3.4.5), no gene assigned.
- L-Argininosuccinate → L-Arginine + Fumarate in the cytosol. N-(L-Argininosuccinate) arginie-lyase (EC 4.3.2.1), no gene assigned.
- L-Glutamine + D-fructose-6-phosphate → L-Glutamate + D-Glucosamine phosphate in the cytosol. L-Glutamine:D-fructose-6-phosphate aminotransferase (hexose (EC 2.6.1.16), no gene assigned.
- NADPH + NH3 + 2-Oxoglutarate + H+ → H2O + NADP + L-Glutamate in the cytosol. L-Glutamate:NADP+ oxidoreductase (deaminating) (EC 1.4.1.3, 1.4.1.4), no gene assigned.
- H2O + 2-Oxosuccinamate → NH3 + Oxaloacetate in the cytosol. 2-Oxosuccinamate amidohydrolase (EC 3.5.1.3), no gene assigned.